Degradation of aromatic compounds - Thiohalobacter sp. COW1
KEGG pathway thic01220
Organism: Thiohalobacter sp. COW1 (Prokaryotes > Bacteria > other Gammaproteobacteria > Thiohalobacter)
Derived from the reference map by orthology, which does not show that the pathway is active here.
Only part of this genome's gene assignments is listed here.
Class: Pathway map

Microorganisms are known to be capable of degrading diverse chemical substances including man-made chemicals in the environment that are mostly aromatic compounds. This diagram illustrates combination patterns of reaction modules for biodegradation of aromatic compounds, consisting of three main types of ring dihydroxylation modules, followed by meta- or ortho-cleavage modules, together with an optional preprocessing module for converting methyl group to carboxyl group on the aromatic ring.

Reactions
* Phenol => 4-Hydroxybenzoate. 4-Hydroxybenzoate <=> Phenol + CO2 (R01238, EC 4.1.1.61). Catalysed by flavin prenyltransferase: ubiX (TspCOW1_19260).
* 1-Hydroxymethylnaphthalene => 1-Naphthaldehyde. 1-Hydroxymethylnaphthalene + NAD+ <=> 1-Naphthaldehyde + NADH + H+ (R06917, EC 1.1.1.1). Catalysed by S-(hydroxymethyl)glutathione dehydrogenase / alcohol dehydrogenase: frmA (TspCOW1_06540).
* (2-Naphthyl)methanol => 2-Naphthaldehyde. (2-Naphthyl)methanol + NAD+ <=> 2-Naphthaldehyde + NADH + H+ (R06927, EC 1.1.1.1). Catalysed by S-(hydroxymethyl)glutathione dehydrogenase / alcohol dehydrogenase: frmA.
